A KEGG organism pathway
Organism: Citrobacter sp. FDAARGOS_156 (Prokaryotes > Bacteria > Enterobacteria > Citrobacter)
Genes are placed on KEGG's reference pathway by orthology. The organism may not use every step.

Reactions
  L-Aspartate => 4-Phospho-L-aspartate. ATP + L-Aspartate <=> ADP + 4-Phospho-L-aspartate (R00480, EC 2.7.2.4). Catalysed by aspartate kinase: AL515_02850; bifunctional aspartokinase / homoserine dehydrogenase 1: AL515_04820; bifunctional aspartokinase / homoserine dehydrogenase 2: metL (AL515_02355).
  Sulfate => Adenylyl sulfate. ATP + Sulfate <=> Diphosphate + Adenylyl sulfate (R00529, EC 2.7.7.4). Catalysed by sulfate adenylyltransferase subunit 1: AL515_18440; sulfate adenylyltransferase subunit 2: AL515_18445.
  Pyruvate + L-Aspartate 4-semialdehyde => (2S,4S)-4-Hydroxy-2,3,4,5-tetrahydrodipicolinate. L-Aspartate 4-semialdehyde + Pyruvate <=> (2S,4S)-4-Hydroxy-2,3,4,5-tetrahydrodipicolinate + H2O (R10147, EC 4.3.3.7). Catalysed by 4-hydroxy-tetrahydrodipicolinate synthase: AL515_03490, AL515_12025, AL515_16875.
  (2S,4S)-4-Hydroxy-2,3,4,5-tetrahydrodipicolinate => 2,3,4,5-Tetrahydrodipicolinate. 2,3,4,5-Tetrahydrodipicolinate + NAD+ + H2O <=> (2S,4S)-4-Hydroxy-2,3,4,5-tetrahydrodipicolinate + NADH + H+ (R04198, EC 1.17.1.8). Catalysed by 4-hydroxy-tetrahydrodipicolinate reductase: AL515_04960.
  (2S,4S)-4-Hydroxy-2,3,4,5-tetrahydrodipicolinate => 2,3,4,5-Tetrahydrodipicolinate. 2,3,4,5-Tetrahydrodipicolinate + NADP+ + H2O <=> (2S,4S)-4-Hydroxy-2,3,4,5-tetrahydrodipicolinate + NADPH + H+ (R04199, EC 1.17.1.8). Catalysed by 4-hydroxy-tetrahydrodipicolinate reductase: AL515_04960.

Other genes on the map
  asd (AL515_21815): aspartate-semialdehyde dehydrogenase [K00133; EC 1.2.1.11]

This pathway is Monobactam biosynthesis - Citrobacter sp. FDAARGOS_156.
KEGG pathway cif00261
Class: Metabolism > Biosynthesis of other secondary metabolites
